A KEGG organism pathway
Organism: Campylobacter jejuni subsp. jejuni ICDCCJ07001 (Prokaryotes > Bacteria > Campylobacterota > Campylobacter)
Projected from a reference pathway through KEGG orthologs, so not all of it need apply to this organism.

Reactions
* L-Glutamate <=> Ammonia + 2-Oxoglutarate. L-Glutamate + NADP+ + H2O <=> 2-Oxoglutarate + Ammonia + NADPH + H+ (R00248, EC 1.4.1.13). Catalysed by glutamate synthase (NADPH) large chain: ICDCCJ07001_07; glutamate synthase (NADPH) small chain: ICDCCJ07001_08.
* L-Glutamine + 2-Oxoglutarate => L-Glutamate. 2 L-Glutamate + NADP+ <=> L-Glutamine + 2-Oxoglutarate + NADPH + H+ (R00114, EC 1.4.1.13). Catalysed by glutamate synthase (NADPH) large chain: ICDCCJ07001_07; glutamate synthase (NADPH) small chain: ICDCCJ07001_08.
* L-Glutamate => L-Glutamine. ATP + L-Glutamate + Ammonia <=> ADP + Orthophosphate + L-Glutamine (R00253, EC 6.3.1.2). Catalysed by glutamine synthetase: ICDCCJ07001_635.
* L-Glutamine => Ammonia + L-Glutamate. L-Glutamine + H2O <=> L-Glutamate + Ammonia (R00256, EC 3.5.1.2, 6.3.5.5). Catalysed by carbamoyl-phosphate synthase large subunit: ICDCCJ07001_255; carbamoyl-phosphate synthase small subunit: ICDCCJ07001_1421; phosphoribosylformylglycinamidine synthase subunit PurQ / glutaminase: ICDCCJ07001_463.
* L-Glutamine => Carbamoyl phosphate. 2 ATP + L-Glutamine + HCO3- + H2O <=> 2 ADP + Orthophosphate + L-Glutamate + Carbamoyl phosphate (R00575, EC 6.3.5.5). Catalysed by carbamoyl-phosphate synthase large subunit: ICDCCJ07001_255; carbamoyl-phosphate synthase small subunit: ICDCCJ07001_1421.
* L-Glutamine => D-Glucosamine 6-phosphate. L-Glutamine + D-Fructose 6-phosphate <=> L-Glutamate + D-Glucosamine 6-phosphate (R00768, EC 2.6.1.16). Catalysed by glutamine---fructose-6-phosphate transaminase (isomerizing): ICDCCJ07001_1301.
* L-Glutamine => 5-Phosphoribosylamine. 5-Phosphoribosylamine + Diphosphate + L-Glutamate <=> L-Glutamine + 5-Phospho-alpha-D-ribose 1-diphosphate + H2O (R01072, EC 2.4.2.14). Catalysed by amidophosphoribosyltransferase: ICDCCJ07001_189.
* (S)-1-Pyrroline-5-carboxylate <=> L-Glutamate. (S)-1-Pyrroline-5-carboxylate + NAD+ + 2 H2O <=> L-Glutamate + NADH + H+ (R00707, EC 1.2.1.88). Catalysed by RHH-type transcriptional regulator, proline utilization regulon repressor / proline dehydrogenase / delta 1-pyrroline-5-carboxylate dehydrogenase: ICDCCJ07001_1429.
* (S)-1-Pyrroline-5-carboxylate <=> L-Glutamate. (S)-1-Pyrroline-5-carboxylate + NADP+ + 2 H2O <=> L-Glutamate + NADPH + H+ (R00708, EC 1.2.1.88). Catalysed by RHH-type transcriptional regulator, proline utilization regulon repressor / proline dehydrogenase / delta 1-pyrroline-5-carboxylate dehydrogenase: ICDCCJ07001_1429.
* L-Aspartate <=> Oxaloacetate. L-Aspartate + 2-Oxoglutarate <=> Oxaloacetate + L-Glutamate (R00355, EC 2.6.1.1). Catalysed by aspartate aminotransferase: ICDCCJ07001_734.
* L-Asparagine => L-Aspartate. L-Asparagine + H2O <=> L-Aspartate + Ammonia (R00485, EC 3.5.1.1). Catalysed by L-asparaginase: ICDCCJ07001_25.
* L-Aspartate => Fumarate. L-Aspartate <=> Fumarate + Ammonia (R00490, EC 4.3.1.1). Catalysed by aspartate ammonia-lyase: ICDCCJ07001_81.
* L-Aspartate <=> D-Aspartate (R00491, EC 5.1.1.13). Catalysed by aspartate racemase: ICDCCJ07001_79.
* L-Aspartate => N6-(1,2-Dicarboxyethyl)-AMP. GTP + IMP + L-Aspartate <=> GDP + Orthophosphate + N6-(1,2-Dicarboxyethyl)-AMP (R01135, EC 6.3.4.4). Catalysed by adenylosuccinate synthase: ICDCCJ07001_1425.
* N6-(1,2-Dicarboxyethyl)-AMP => Fumarate. N6-(1,2-Dicarboxyethyl)-AMP <=> Fumarate + AMP (R01083, EC 4.3.2.2). Catalysed by adenylosuccinate lyase: ICDCCJ07001_19.
* L-Aspartate => N-Carbamoyl-L-aspartate. Carbamoyl phosphate + L-Aspartate <=> Orthophosphate + N-Carbamoyl-L-aspartate (R01397, EC 2.1.3.2). Catalysed by aspartate carbamoyltransferase catalytic subunit: ICDCCJ07001_1056.
* L-Aspartate => N-(L-Arginino)succinate. ATP + L-Citrulline + L-Aspartate <=> AMP + Diphosphate + N-(L-Arginino)succinate (R01954, EC 6.3.4.5). Catalysed by argininosuccinate synthase: ICDCCJ07001_608.
* N-(L-Arginino)succinate => Fumarate. N-(L-Arginino)succinate <=> Fumarate + L-Arginine (R01086, EC 4.3.2.1). Catalysed by argininosuccinate lyase: ICDCCJ07001_883.

Compounds on the reference map, across all species
Ammonia; Pyruvate; L-Glutamate; 2-Oxoglutarate; Oxaloacetate; L-Alanine; Succinate; L-Aspartate; L-Glutamine; Fumarate; L-Asparagine; Citrate; Carbamoyl phosphate; Succinate semialdehyde; 4-Aminobutanoate; D-Glucosamine 6-phosphate; D-Aspartate; N-Carbamoyl-L-aspartate; 2-Oxoglutaramate; N-Acetyl-L-aspartate; 2-Oxosuccinamate; 5-Phosphoribosylamine; N-(L-Arginino)succinate; N6-(1,2-Dicarboxyethyl)-AMP; (S)-1-Pyrroline-5-carboxylate; N-Acetylaspartylglutamate; beta-Citryl-L-glutamate; N-Acetylaspartylglutamylglutamate

Name of this pathway: Alanine, aspartate and glutamate metabolism - Campylobacter jejuni subsp. jejuni ICDCCJ07001
KEGG pathway cjn00250
Class: Metabolism > Amino acid metabolism
